One subsystem of SRR9221952.asm1 (Gibbons-Lab/2021_microbiome_course_data), a genome-scale metabolic model of an organism or community that the file does not name: 3 reactions and 2 genes.
The model file names no subsystems; reactions are grouped by the subsystem or pathway that their identifiers have in BiGG, VMH, KEGG or MetaCyc, so a group may be only a fragment of its pathway.

- L-Aspartate + NAD+ → 2 H+ + Iminoaspartate + NADH in the cytosol. L-aspartate oxidase (EC 1.4.1.21), encoded by k141_145_1. Rhea 42440, 42441; KEGG R07410; MetaNetX MNXR96089.
- L-Aspartate + NADP+ → 2 H+ + Iminoaspartate + NADPH in the cytosol. L-aspartate oxidase (EC 1.4.1.21), encoded by k141_145_1. Rhea 42444, 42445; KEGG R07407; MetaNetX MNXR96090.
- H+ + Nicotinate + 5-Phospho-alpha-D-ribose 1-diphosphate ⇌ Nicotinate D-ribonucleotide + Diphosphate in the cytosol. NAPRTase (rev) (EC 2.4.2.11), encoded by k141_609_10. Rhea 13393, 13394; MetaNetX MNXR101910.

Genes: k141_145_1, k141_609_10

Subsystem: Nicotinate and nicotinamide metabolism